menaquinol-13 biosynthesis in an organism or community that the file does not name
Subsystem of Mada85 (Talon-Jost/SynCom), a genome-scale metabolic model of an organism or community that the file does not name. It holds 5 reactions and 2 genes.

1. rxn04674, EC 2.1.1.163
   S-Adenosyl-L-methionine + Demethylphylloquinone => H+ + S-Adenosyl-homocysteine + Vitamin K1  (cytosol)
   Genes: gnl_DSMZ_unitig_0_quiver_consensus_454181_454867

2. 1,4-dihydroxy-2-naphthoate octaprenyltransferase, EC 2.5.1.74
   1-4-Dihydroxy-2-naphthoate + Farnesylfarnesylgeraniol => PPi + CO2 + 2-Demethylmenaquinol 8  (cytosol)
   Genes: gnl_DSMZ_unitig_0_quiver_consensus_442107_441280

3. S-adenosylmethione:2-demthylmenaquinole methyltransferase (menaquinone 8), EC 2.1.1.163
   S-Adenosyl-L-methionine + 2-Demethylmenaquinol 8 => H+ + S-Adenosyl-homocysteine + Menaquinol 8  (cytosol)
   Genes: gnl_DSMZ_unitig_0_quiver_consensus_454181_454867

4. 1-4-dihydroxy-2-naphthoate-hexaprenyltransferase, EC 2.5.1.74
   1-4-Dihydroxy-2-naphthoate + all-trans-Hexaprenyl diphosphate => PPi + CO2 + 2-[(2E,6E,10E,14E,18E)-3,7,11,15,19,23-hexamethyltetracosa-2,6,10,14,18,22-hexaen-1-yl]naphthalene-1,4-diol  (cytosol)
   Genes: gnl_DSMZ_unitig_0_quiver_consensus_442107_441280

5. RXN-9220, EC 2.1.1.163
   S-Adenosyl-L-methionine + 2-[(2E,6E,10E,14E,18E)-3,7,11,15,19,23-hexamethyltetracosa-2,6,10,14,18,22-hexaen-1-yl]naphthalene-1,4-diol => H+ + S-Adenosyl-homocysteine + Menaquinol6  (cytosol)
   Genes: gnl_DSMZ_unitig_0_quiver_consensus_454181_454867